Pathway: Lysine biosynthesis - Chryseobacterium sp. IHB B 17019
KEGG pathway cih00300
Organism: Chryseobacterium sp. IHB B 17019 (Prokaryotes > Bacteria > Bacteroidota > Chryseobacterium)
Derived from the reference map by orthology, which does not show that the pathway is active here.
Class: Metabolism > Amino acid metabolism

## Lysine biosynthesis, succinyl-DAP pathway, aspartate => lysine (module M00016, partly present)
1) L-Aspartate => 4-Phospho-L-aspartate. ATP + L-Aspartate <=> ADP + 4-Phospho-L-aspartate (R00480, EC 2.7.2.4). Catalysed by aspartate kinase: ATE47_10440; bifunctional aspartokinase / homoserine dehydrogenase 1: ATE47_14675.
2) 4-Phospho-L-aspartate => L-Aspartate 4-semialdehyde. L-Aspartate 4-semialdehyde + Orthophosphate + NADP+ <=> 4-Phospho-L-aspartate + NADPH + H+ (R02291, EC 1.2.1.11). Catalysed by aspartate-semialdehyde dehydrogenase: ATE47_15775.
3) L-Aspartate 4-semialdehyde => (2S,4S)-4-Hydroxy-2,3,4,5-tetrahydrodipicolinate. L-Aspartate 4-semialdehyde + Pyruvate <=> (2S,4S)-4-Hydroxy-2,3,4,5-tetrahydrodipicolinate + H2O (R10147, EC 4.3.3.7). Catalysed by 4-hydroxy-tetrahydrodipicolinate synthase: ATE47_00825.
4) (2S,4S)-4-Hydroxy-2,3,4,5-tetrahydrodipicolinate => 2,3,4,5-Tetrahydrodipicolinate. 2,3,4,5-Tetrahydrodipicolinate + NAD+ + H2O <=> (2S,4S)-4-Hydroxy-2,3,4,5-tetrahydrodipicolinate + NADH + H+ (R04198, EC 1.17.1.8). Catalysed by 4-hydroxy-tetrahydrodipicolinate reductase: ATE47_02680. Alternatively: 2,3,4,5-Tetrahydrodipicolinate + NADP+ + H2O <=> (2S,4S)-4-Hydroxy-2,3,4,5-tetrahydrodipicolinate + NADPH + H+ (R04199, EC 1.17.1.8). Catalysed by 4-hydroxy-tetrahydrodipicolinate reductase: ATE47_02680.
5) 2,3,4,5-Tetrahydrodipicolinate => N-Succinyl-2-L-amino-6-oxoheptanedioate. Succinyl-CoA + 2,3,4,5-Tetrahydrodipicolinate + H2O <=> CoA + N-Succinyl-2-L-amino-6-oxoheptanedioate (R04365, EC 2.3.1.117). Catalysed by 2,3,4,5-tetrahydropyridine-2,6-dicarboxylate N-succinyltransferase: ATE47_07010.
6) N-Succinyl-2-L-amino-6-oxoheptanedioate <=> N-Succinyl-LL-2,6-diaminoheptanedioate. N-Succinyl-LL-2,6-diaminoheptanedioate + 2-Oxoglutarate <=> N-Succinyl-2-L-amino-6-oxoheptanedioate + L-Glutamate (R04475, EC 2.6.1.17). Catalysed by acetylornithine/N-succinyldiaminopimelate aminotransferase: ATE47_11650.
7) N-Succinyl-LL-2,6-diaminoheptanedioate => LL-2,6-Diaminoheptanedioate. Reaction R02734. No gene is listed for this step.
8) LL-2,6-Diaminoheptanedioate <=> meso-2,6-Diaminoheptanedioate (R02735, EC 5.1.1.7). Catalysed by diaminopimelate epimerase: ATE47_05290.
9) meso-2,6-Diaminoheptanedioate => L-Lysine. meso-2,6-Diaminoheptanedioate <=> L-Lysine + CO2 (R00451, EC 4.1.1.20). Catalysed by diaminopimelate decarboxylase: ATE47_17775.

## Further reactions
* meso-2,6-Diaminoheptanedioate => UDP-N-acetylmuramoyl-L-alanyl-gamma-D-glutamyl-meso-2,6-diaminopimelate. ATP + UDP-N-acetylmuramoyl-L-alanyl-D-glutamate + meso-2,6-Diaminoheptanedioate <=> ADP + Orthophosphate + UDP-N-acetylmuramoyl-L-alanyl-gamma-D-glutamyl-meso-2,6-diaminopimelate (R02788, EC 6.3.2.13). Catalysed by UDP-N-acetylmuramoyl-L-alanyl-D-glutamate--2,6-diaminopimelate ligase: ATE47_17405.
* UDP-N-acetylmuramoyl-L-alanyl-gamma-D-glutamyl-meso-2,6-diaminopimelate => UDP-N-acetylmuramoyl-L-alanyl-D-glutamyl-6-carboxy-L-lysyl-D-alanyl-D-alanine. ATP + UDP-N-acetylmuramoyl-L-alanyl-gamma-D-glutamyl-meso-2,6-diaminopimelate + D-Alanyl-D-alanine <=> ADP + Orthophosphate + UDP-N-acetylmuramoyl-L-alanyl-D-glutamyl-6-carboxy-L-lysyl-D-alanyl-D-alanine (R04617, EC 6.3.2.10). Catalysed by Alr-MurF fusion protein: ATE47_17030; UDP-N-acetylmuramoyl-tripeptide--D-alanyl-D-alanine ligase: ATE47_10075.
* L-Homoserine <=> L-Aspartate 4-semialdehyde. L-Homoserine + NAD+ <=> L-Aspartate 4-semialdehyde + NADH + H+ (R01773, EC 1.1.1.3). Catalysed by bifunctional aspartokinase / homoserine dehydrogenase 1: ATE47_14675.
* L-Homoserine <=> L-Aspartate 4-semialdehyde. L-Homoserine + NADP+ <=> L-Aspartate 4-semialdehyde + NADPH + H+ (R01775, EC 1.1.1.3). Catalysed by bifunctional aspartokinase / homoserine dehydrogenase 1: ATE47_14675.
